A KEGG organism pathway
Organism: Salmonella enterica subsp. enterica serovar Typhimurium ST4/74 (Prokaryotes > Bacteria > Enterobacteria > Salmonella)
Projected from a reference pathway through KEGG orthologs, so not all of it need apply to this organism.

Reaction sequence 1
1. L-Glutamine => Carbamoyl phosphate. 2 ATP + L-Glutamine + HCO3- + H2O <=> 2 ADP + Orthophosphate + L-Glutamate + Carbamoyl phosphate (R00575, EC 6.3.5.5). Catalysed by carbamoyl-phosphate synthase large subunit: carB (STM474_0070); carbamoyl-phosphate synthase small subunit: carA (STM474_0069).
2. Carbamoyl phosphate => N-Carbamoyl-L-aspartate. Carbamoyl phosphate + L-Aspartate <=> Orthophosphate + N-Carbamoyl-L-aspartate (R01397, EC 2.1.3.2). Catalysed by aspartate carbamoyltransferase catalytic subunit: pyrB (STM474_4658); aspartate carbamoyltransferase regulatory subunit: pyrI (STM474_4657).
3. N-Carbamoyl-L-aspartate <=> (S)-Dihydroorotate. (S)-Dihydroorotate + H2O <=> N-Carbamoyl-L-aspartate (R01993, EC 3.5.2.3). Catalysed by dihydroorotase: pyrC (STM474_1159), STM474_4641.
4. (S)-Dihydroorotate <=> Orotate. (S)-Dihydroorotate + Quinone <=> Orotate + Hydroquinone (R01868, EC 1.3.5.2). Catalysed by dihydroorotate dehydrogenase: pyrD (STM474_1050).
5. Orotate + 5-Phospho-alpha-D-ribose 1-diphosphate <=> Orotidine 5'-phosphate. Orotidine 5'-phosphate + Diphosphate <=> Orotate + 5-Phospho-alpha-D-ribose 1-diphosphate (R01870, EC 2.4.2.10). Catalysed by orotate phosphoribosyltransferase: pyrE (STM474_3906).
6. Orotidine 5'-phosphate => UMP. Orotidine 5'-phosphate <=> UMP + CO2 (R00965, EC 4.1.1.23). Catalysed by orotidine-5'-phosphate decarboxylase: pyrF (STM474_1722).

Reaction sequence 2
1. UDP => dUDP. dUDP + Thioredoxin disulfide + H2O <=> Thioredoxin + UDP (R02018, EC 1.17.4.1). Catalysed by ribonucleoside-diphosphate reductase alpha chain: nrdA (STM474_2373), nrdE (STM474_2945); ribonucleoside-diphosphate reductase beta chain: nrdB (STM474_2374), nrdF (STM474_2946).
2. dUDP <=> dUTP. ATP + dUDP <=> ADP + dUTP (R02331, EC 2.7.4.6). Catalysed by nucleoside-diphosphate kinase: ndk (STM474_2628).
3. dUTP => dUMP. dUTP + H2O <=> dUMP + Diphosphate (R02100, EC 3.6.1.23). Catalysed by dUTP diphosphatase: dut (STM474_3904).
4. dUMP => dTMP. dUMP + 5,10-Methylenetetrahydrofolate <=> Dihydrofolate + dTMP (R02101, EC 2.1.1.45). Catalysed by thymidylate synthase: thyA (STM474_3147).
5. dTMP => dTDP. ATP + dTMP <=> ADP + dTDP (R02094, EC 2.7.4.9). Catalysed by dTMP kinase: tmk (STM474_1197).
6. dTDP <=> dTTP. ATP + dTDP <=> ADP + dTTP (R02093, EC 2.7.4.6). Catalysed by nucleoside-diphosphate kinase: ndk.

Reaction sequence 3
1. UMP <=> UDP. ATP + UMP <=> ADP + UDP (R00158, EC 2.7.4.22). Catalysed by uridylate kinase: pyrH (STM474_0227).
2. UDP <=> UTP. ATP + UDP <=> ADP + UTP (R00156, EC 2.7.4.6). Catalysed by nucleoside-diphosphate kinase: ndk.
3. UTP => CTP. ATP + UTP + Ammonia <=> ADP + Orthophosphate + CTP (R00571, EC 6.3.4.2). Catalysed by CTP synthase: pyrG (STM474_3097). Alternatively: ATP + UTP + L-Glutamine + H2O <=> ADP + Orthophosphate + CTP + L-Glutamate (R00573, EC 6.3.4.2). Catalysed by CTP synthase: pyrG.
4. CTP <=> CDP. ATP + CDP <=> ADP + CTP (R00570, EC 2.7.4.6). Catalysed by nucleoside-diphosphate kinase: ndk.

Reaction sequence 4
1. ADP => dADP. dADP + Thioredoxin disulfide + H2O <=> Thioredoxin + ADP (R02017, EC 1.17.4.1). Catalysed by ribonucleoside-diphosphate reductase alpha chain: nrdA, nrdE; ribonucleoside-diphosphate reductase beta chain: nrdB, nrdF.
2. dADP => dATP. ATP + dADP <=> ADP + dATP (R01137, EC 2.7.4.6). Catalysed by nucleoside-diphosphate kinase: ndk.
3. New starting compound: GDP => dGDP. dGDP + Thioredoxin disulfide + H2O <=> GDP + Thioredoxin (R02019, EC 1.17.4.1). Catalysed by ribonucleoside-diphosphate reductase alpha chain: nrdA, nrdE; ribonucleoside-diphosphate reductase beta chain: nrdB, nrdF.
4. dGDP => dGTP. ATP + dGDP <=> ADP + dGTP (R01857, EC 2.7.4.6). Catalysed by nucleoside-diphosphate kinase: ndk.
5. New starting compound: CDP => dCDP. dCDP + Thioredoxin disulfide + H2O <=> Thioredoxin + CDP (R02024, EC 1.17.4.1). Catalysed by ribonucleoside-diphosphate reductase alpha chain: nrdA, nrdE; ribonucleoside-diphosphate reductase beta chain: nrdB, nrdF.
6. dCDP <=> dCTP. ATP + dCDP <=> ADP + dCTP (R02326, EC 2.7.4.6). Catalysed by nucleoside-diphosphate kinase: ndk.
7. New starting compound: UDP => dUDP. Reaction R02018 (nrdA, nrdE, nrdB, nrdF), as in step 1 of reaction sequence 2.
8. dUDP <=> dUTP. Reaction R02331 (ndk), as in step 2 of reaction sequence 2.

Further reactions
- Uracil <=> 5,6-Dihydrouracil. 5,6-Dihydrouracil + NAD+ <=> Uracil + NADH + H+ (R00977, EC 1.3.1.1). Catalysed by dihydropyrimidine dehydrogenase (NAD+) subunit PreT: STM474_2275; dihydropyrimidine dehydrogenase (NAD+) subunit PreA: yeiA (STM474_2276).
- Thymine <=> (R)-5,6-Dihydrothymine. (R)-5,6-Dihydrothymine + NAD+ <=> Thymine + NADH + H+ (R11026, EC 1.3.1.1). Catalysed by dihydropyrimidine dehydrogenase (NAD+) subunit PreT: STM474_2275; dihydropyrimidine dehydrogenase (NAD+) subunit PreA: yeiA.
- 3-Oxopropanoate => 3-Hydroxypropanoate. 3-Hydroxypropanoate + NADP+ <=> 3-Oxopropanoate + NADPH + H+ (R09289, EC 1.1.1.-). Catalysed by 3-hydroxy acid dehydrogenase / malonic semialdehyde reductase: ydfG (STM474_1522).
- Uracil => UMP. UMP + Diphosphate <=> Uracil + 5-Phospho-alpha-D-ribose 1-diphosphate (R00966, EC 2.4.2.9). Catalysed by uracil phosphoribosyltransferase: upp (STM474_2601).
- UMP => Uridine. UMP + H2O <=> Uridine + Orthophosphate (R00963, EC 3.1.3.5, 3.1.3.-). Catalysed by 5'-nucleotidase: nagD (STM474_0702); 5'/3'-nucleotidase: surE (STM474_3067); pyrimidine 5'-nucleotidase: STM474_4763; 5'-nucleotidase / UDP-sugar diphosphatase: ushA (STM474_0515).
- Uridine => UMP. ATP + Uridine <=> ADP + UMP (R00964, EC 2.7.1.48). Catalysed by uridine kinase: udk (STM474_2207).
- UMP => Uracil. UMP + H2O <=> Uracil + D-Ribose 5-phosphate (R12955, EC 3.2.2.10). Catalysed by pyrimidine/purine-5'-nucleotide nucleosidase: ygdh (STM474_3114).
- Uridine => UMP. UTP + Uridine <=> UDP + UMP (R00967). Catalysed by uridine kinase: udk.
- Uridine => UMP. GTP + Uridine <=> GDP + UMP (R00968, EC 2.7.1.48). Catalysed by uridine kinase: udk.
- Uridine => UMP. ITP + Uridine <=> IDP + UMP (R00970). Catalysed by uridine kinase: udk.
- Uridine => Uracil. Uridine + H2O <=> Uracil + D-Ribose (R01080, EC 3.2.2.3, 3.2.2.8). Catalysed by pyrimidine-specific ribonucleoside hydrolase: rihA (STM474_0682); non-specific riboncleoside hydrolase: rihC (STM474_0054).
- Uridine <=> Uracil. Uridine + Orthophosphate <=> Uracil + alpha-D-Ribose 1-phosphate (R01876, EC 2.4.2.2, 2.4.2.3). Catalysed by uridine phosphorylase: udp (STM474_4147); purine/pyrimidine-nucleoside phosphorylase: yaie (STM474_0408).
- Uridine => UMP. dGTP + Uridine <=> dGDP + UMP (R01880). Catalysed by uridine kinase: udk.
- Uridine => UMP. dTTP + Uridine <=> dTDP + UMP (R02097). Catalysed by uridine kinase: udk.
- Uridine => UMP. dCTP + Uridine <=> dCDP + UMP (R02327). Catalysed by uridine kinase: udk.
- Uridine => UMP. dUTP + Uridine <=> dUDP + UMP (R02332). Catalysed by uridine kinase: udk.
- dUMP => dUDP. ATP + dUMP <=> ADP + dUDP (R02098, EC 2.7.4.9). Catalysed by dTMP kinase: tmk.
- dUMP => Deoxyuridine. dUMP + H2O <=> Deoxyuridine + Orthophosphate (R02102, EC 3.1.3.5, 3.1.3.89, 3.1.3.-). Catalysed by 5'-nucleotidase: nagD; 5'/3'-nucleotidase: surE; 5'-nucleotidase: STM474_2075; 5'-deoxynucleotidase: yfbR (STM474_2429); pyrimidine 5'-nucleotidase: STM474_4763; 5'-nucleotidase / UDP-sugar diphosphatase: ushA.
- Deoxyuridine => dUMP. ATP + Deoxyuridine <=> ADP + dUMP (R02099, EC 2.7.1.21). Catalysed by thymidine kinase: tdk (STM474_1767).
- Deoxyuridine <=> Uracil. Deoxyuridine + Orthophosphate <=> Uracil + 2-Deoxy-D-ribose 1-phosphate (R02484, EC 2.4.2.3, 2.4.2.4). Catalysed by uridine phosphorylase: udp; thymidine phosphorylase: deoA (STM474_4773).
- dTMP => Thymidine. dTMP + H2O <=> Thymidine + Orthophosphate (R01569, EC 3.1.3.5, 3.1.3.89, 3.1.3.-). Catalysed by 5'-nucleotidase: nagD; 5'/3'-nucleotidase: surE; 5'-nucleotidase: STM474_2075; 5'-deoxynucleotidase: yfbR; pyrimidine 5'-nucleotidase: STM474_4763; 5'-nucleotidase / UDP-sugar diphosphatase: ushA.
- Thymidine => dTMP. ATP + Thymidine <=> ADP + dTMP (R01567, EC 2.7.1.21). Catalysed by thymidine kinase: tdk.
- dTMP => Thymine. dTMP + H2O <=> Thymine + 2-Deoxy-D-ribose 1-phosphate (R12956, EC 3.2.2.10). Catalysed by pyrimidine/purine-5'-nucleotide nucleosidase: ygdh.
- Thymidine <=> Thymine + 2-Deoxy-D-ribose 1-phosphate. Thymidine + Orthophosphate <=> Thymine + 2-Deoxy-D-ribose 1-phosphate (R01570, EC 2.4.2.2, 2.4.2.4). Catalysed by thymidine phosphorylase: deoA; purine/pyrimidine-nucleoside phosphorylase: yaie.
- dTTP => dTMP. dTTP + H2O <=> dTMP + Diphosphate (R11323, EC 3.6.1.9, 3.6.1.-). Catalysed by nucleoside triphosphate diphosphatase: mazG (STM474_3098); nucleoside triphosphate pyrophosphatase: maf (STM474_3532).
- UTP => UMP. UTP + H2O <=> UMP + Diphosphate (R00662, EC 3.6.1.9, 3.6.1.-). Catalysed by nucleoside triphosphate diphosphatase: mazG; nucleoside triphosphate pyrophosphatase: maf; UTP pyrophosphatase: ygiP (STM474_3375).
- UTP => dUTP. UTP + Formate <=> dUTP + CO2 + H2O (R11635, EC 1.1.98.6). Catalysed by ribonucleoside-triphosphate reductase (formate): nrdD (STM474_4648).
- CTP => CMP. CTP + H2O <=> CMP + Diphosphate (R00515, EC 3.6.1.65, 3.6.1.9, 3.6.1.-). Catalysed by nucleoside triphosphate diphosphatase: mazG; nucleoside triphosphate pyrophosphatase: maf; (d)CTP diphosphatase: nudg (STM474_1305).
- CMP => Cytosine. CMP + H2O <=> Cytosine + D-Ribose 5-phosphate (R00510, EC 3.2.2.10). Catalysed by pyrimidine/purine-5'-nucleotide nucleosidase: ygdh.
- Cytosine => Uracil. Cytosine + H2O <=> Uracil + Ammonia (R00974, EC 3.5.4.1). Catalysed by cytosine/creatinine deaminase: STM474_3494.
- Cytosine <=> Cytidine. Cytidine + Orthophosphate <=> Cytosine + alpha-D-Ribose 1-phosphate (R02296, EC 2.4.2.2). Catalysed by purine/pyrimidine-nucleoside phosphorylase: yaie.
- Cytidine => CMP. ATP + Cytidine <=> ADP + CMP (R00513, EC 2.7.1.48). Catalysed by uridine kinase: udk.
- CMP => Cytidine. CMP + H2O <=> Cytidine + Orthophosphate (R00511, EC 3.1.3.5, 3.1.3.-). Catalysed by 5'-nucleotidase: nagD; 5'/3'-nucleotidase: surE; pyrimidine 5'-nucleotidase: STM474_4763; 5'-nucleotidase / UDP-sugar diphosphatase: ushA.
- Cytidine => CMP. UTP + Cytidine <=> UDP + CMP (R00516). Catalysed by uridine kinase: udk.
- CMP <=> CDP. ATP + CMP <=> ADP + CDP (R00512, EC 2.7.4.25). Catalysed by CMP/dCMP kinase: cmk (STM474_0966).
- dCTP => dCMP. dCTP + H2O <=> dCMP + Diphosphate (R01668, EC 3.6.1.65). Catalysed by (d)CTP diphosphatase: nudg.
- dCMP => Deoxycytidine. dCMP + H2O <=> Deoxycytidine + Orthophosphate (R01664, EC 3.1.3.5, 3.1.3.89, 3.1.3.-). Catalysed by 5'-nucleotidase: nagD; 5'/3'-nucleotidase: surE; 5'-nucleotidase: STM474_2075; 5'-deoxynucleotidase: yfbR; pyrimidine 5'-nucleotidase: STM474_4763; 5'-nucleotidase / UDP-sugar diphosphatase: ushA.
- dCMP <=> dCDP. ATP + dCMP <=> ADP + dCDP (R01665, EC 2.7.4.25). Catalysed by CMP/dCMP kinase: cmk.
- 2'-Deoxy-5-hydroxymethylcytidine-5'-diphosphate => 2'-Deoxy-5-hydroxymethylcytidine-5'-triphosphate. 2'-Deoxy-5-hydroxymethylcytidine-5'-diphosphate + ATP <=> 2'-Deoxy-5-hydroxymethylcytidine-5'-triphosphate + ADP (R00139, EC 2.7.4.6). Catalysed by nucleoside-diphosphate kinase: ndk.
- Deoxycytidine => Deoxyuridine. Deoxycytidine + H2O <=> Deoxyuridine + Ammonia (R02485, EC 3.5.4.5). Catalysed by cytidine deaminase: cdd (STM474_2272).
- dCTP => dUTP. dCTP + H2O <=> dUTP + Ammonia (R02325, EC 3.5.4.13). Catalysed by dCTP deaminase: dcd (STM474_2206).
- Cytidine => CMP. GTP + Cytidine <=> GDP + CMP (R00517, EC 2.7.1.48). Catalysed by uridine kinase: udk.
- Cytidine => CMP. dATP + Cytidine <=> dADP + CMP (R01548). Catalysed by uridine kinase: udk.
- Cytidine => Uridine. Cytidine + H2O <=> Uridine + Ammonia (R01878, EC 3.5.4.5). Catalysed by cytidine deaminase: cdd.
- Cytidine => CMP. dGTP + Cytidine <=> dGDP + CMP (R02091). Catalysed by uridine kinase: udk.
- Cytidine => Cytosine. Cytidine + H2O <=> Cytosine + D-Ribose (R02137, EC 3.2.2.8). Catalysed by pyrimidine-specific ribonucleoside hydrolase: rihA; non-specific riboncleoside hydrolase: rihC.
- Cytidine => CMP. dCTP + Cytidine <=> dCDP + CMP (R02371). Catalysed by uridine kinase: udk.
- Cytidine => CMP. dUTP + Cytidine <=> dUDP + CMP (R02372). Catalysed by uridine kinase: udk.
- CTP => dCTP. CTP + Formate <=> dCTP + CO2 + H2O (R11636, EC 1.1.98.6). Catalysed by ribonucleoside-triphosphate reductase (formate): nrdD.
- 5-Methylcytosine => Thymine. 5-Methylcytosine + H2O <=> Thymine + Ammonia (R01411, EC 3.5.4.1). Catalysed by cytosine/creatinine deaminase: STM474_3494.
- 2',3'-Cyclic UMP => 3'-UMP. 2',3'-Cyclic UMP + H2O <=> 3'-UMP (R03538, EC 3.1.4.16). Catalysed by 2',3'-cyclic-nucleotide 2'-phosphodiesterase / 3'-nucleotidase: cpdB (STM474_4600).
- 3'-UMP => Uridine. 3'-UMP + H2O <=> Uridine + Orthophosphate (R01877, EC 3.1.3.6). Catalysed by 2',3'-cyclic-nucleotide 2'-phosphodiesterase / 3'-nucleotidase: cpdB; 5'/3'-nucleotidase: surE.
- 2',3'-Cyclic CMP => 3'-CMP. 2',3'-Cyclic CMP + H2O <=> 3'-CMP (R03929, EC 3.1.4.16). Catalysed by 2',3'-cyclic-nucleotide 2'-phosphodiesterase / 3'-nucleotidase: cpdB.
- 3'-CMP => Cytidine. 3'-CMP + H2O <=> Cytidine + Orthophosphate (R02370, EC 3.1.3.6). Catalysed by 2',3'-cyclic-nucleotide 2'-phosphodiesterase / 3'-nucleotidase: cpdB; 5'/3'-nucleotidase: surE.

Compounds on the reference map, across all species
UDP; DNA; RNA; CMP; CTP; L-Glutamine; UTP; Urea; beta-Alanine; UMP; Uracil; CDP; 5-Phospho-alpha-D-ribose 1-diphosphate; Carbamoyl phosphate; Thymine; Thymidine; 3-Oxopropanoate; dCMP; Orotate; Uridine; (S)-Dihydroorotate; dTDP; dTMP; dUMP; Cytosine; Malonate; 5,6-Dihydrouracil; N-Carbamoyl-L-aspartate; dCTP; dTTP; dUTP; Cytidine; Deoxyuridine; 2-Deoxy-D-ribose 1-phosphate; dCDP; Barbiturate; Deoxycytidine; 3',5'-Cyclic CMP; 3-Hydroxypropanoate; Orotidine 5'-phosphate; Pseudouridine 5'-phosphate; (R)-3-Amino-2-methylpropanoate; dUDP; 3'-UMP; Carbamate; Pseudouridine; Methylmalonate; 2',3'-Cyclic CMP; 2',3'-Cyclic UMP; 5-Methylcytosine; 3-Ureidopropionate; 5-Hydroxymethyldeoxycytidylate; 5-Methylbarbiturate; 3'-CMP; P1,P4-Bis(5'-uridyl) tetraphosphate; 2'-Deoxy-5-hydroxymethylcytidine-5'-diphosphate; 2'-Deoxy-5-hydroxymethylcytidine-5'-triphosphate; 3-Oxo-3-ureidopropanoate; (Z)-3-Ureidoacrylate peracid; (Z)-3-Peroxyaminoacrylate; Aminoacrylate; Ureidoacrylate; 3-Oxo-3-ureidoisobutyrate; (R)-5,6-Dihydrothymine; (R)-3-Ureidoisobutyrate; 3',5'-Cyclic UMP

This pathway is Pyrimidine metabolism - Salmonella enterica subsp. enterica serovar Typhimurium ST4/74.
KEGG pathway seb00240
Class: Metabolism > Nucleotide metabolism

Modules complete in this genome
- De novo pyrimidine biosynthesis, glutamine (+ PRPP) => UMP (M00051)
- Pyrimidine ribonucleotide biosynthesis, UMP => UDP/UTP,CDP/CTP (M00052)
- Deoxyribonucleotide biosynthesis, ADP/GDP/CDP/UDP => dATP/dGTP/dCTP/dUTP (M00053)
- Pyrimidine deoxyribonucleotide biosynthesis, UDP => dTTP (M00938)

Related pathways
- Pentose phosphate pathway; Arginine biosynthesis; Alanine, aspartate and glutamate metabolism; Valine, leucine and isoleucine degradation; beta-Alanine metabolism
